ipfasbml (Nexia23/Plasmodium_abs_FBA): Lipoic acid metabolism
Organism: Plasmodium falciparum 3D7
8 reactions and 4 genes.

1. octanoyl-[acp]:protein N6-octanoyltransferase (R07766_a), EC 2.3.1.181
   Octanoyl-[acp] + Apoprotein <-> Acyl-carrier protein + Protein N6-(octanoyl)lysine  (apicoplast)
   Genes: LipB [PF3D7_0823600]

2. lipoyl-[acp]:protein N6-lipoyltransferase (R07769_a), EC 2.3.1.181
   Lipoyl-[acp] + Apoprotein <-> Acyl-carrier protein + Protein N6-(lipoyl)lysine  (apicoplast)
   Genes: LipB [PF3D7_0823600]

3. protein N6-(octanoyl)lysine:sulfur sulfurtransferase (R07767_a), EC 2.8.1.8
   2 S-Adenosyl-L-methionine + Protein N6-(octanoyl)lysine + 2 Sulfur donor <-> 2 L-Methionine + 2 5'-Deoxyadenosine + Protein N6-(lipoyl)lysine  (apicoplast)
   Genes: LipA [PF3D7_1344600]

4. octanoyl-[acp]:sulfur sulfurtransferase (R07768_a), EC 2.8.1.8
   2 S-Adenosyl-L-methionine + Octanoyl-[acp] + 2 Sulfur donor <-> 2 L-Methionine + 2 5'-Deoxyadenosine + Lipoyl-[acp]  (apicoplast)
   Genes: LipA [PF3D7_1344600]

5. rxn07585 (R07771_a), EC 2.7.7.63
   Lipoyl-AMP + Apoprotein <-> AMP + Protein N6-(lipoyl)lysine  (apicoplast)
   Genes: LipL2 [PF3D7_0923600]

6. ATP:lipoate adenylyltransferase (R07770_a), EC 2.7.7.63
   ATP + H+ + Lipoate <-> Diphosphate + Lipoyl-AMP  (apicoplast)
   Genes: LipL2 [PF3D7_0923600]

7. ATP:lipoate adenylyltransferase (R07770_m), EC 2.7.7.63
   ATP + H+ + Lipoate <-> Diphosphate + Lipoyl-AMP  (mitochondrion)
   Genes: LipL1 [PF3D7_1314600] or LipL2 [PF3D7_0923600]

8. rxn07585 (R07771_m), EC 2.7.7.63
   Lipoyl-AMP + Apoprotein <-> AMP + Protein N6-(lipoyl)lysine  (mitochondrion)
   Genes: LipL1 [PF3D7_1314600] or LipL2 [PF3D7_0923600]

Genes: LipB, LipA, LipL2, LipL1